One subsystem of AGORA2 Shigella flexneri K 272, a genome-scale metabolic model of Shigella flexneri K 272, version 2.01: 10 reactions and 6 genes.

- dUTP + H2O -> dUMP + H+ + Diphosphate in the cytosol. DUTP Diphosphatase (EC 3.6.1.-, 3.6.1.23, 3.6.1.9), encoded by SFK272_RS22575.
- dUMP + H2O -> Deoxyuridine + phosphate in the cytosol. 5-Nucleotidase (dUMP) (EC 3.1.3.5, 3.1.3.89), encoded by SFK272_RS03675 or SFK272_RS17230.
- H2O + UMP -> phosphate + Uridine in the cytosol. 5-Nucleotidase (UMP) (EC 3.1.3.5), encoded by SFK272_RS03675.
- phosphate + Uridine <-> alpha-D-Ribose 1-phosphate + uracil in the cytosol. Pyrimidine-Nucleoside Phosphorylase (Uracil) (EC 2.4.2.2, 2.4.2.3), encoded by SFK272_RS21210.
- dCMP + H2O -> Deoxycytidine + phosphate in the cytosol. 5-Nucleotidase (dCMP) (EC 3.1.3.5, 3.1.3.89), encoded by SFK272_RS03675.
- Deoxycytidine + H2O + H+ -> Deoxyuridine + Ammonium in the cytosol. Deoxycytidine Deaminase (EC 3.5.4.5), encoded by SFK272_RS14045.
- CMP + H2O -> Cytidine + phosphate in the cytosol. 5-Nucleotidase (CMP) (EC 3.1.3.5, 3.1.3.91), encoded by SFK272_RS03675.
- Cytidine + H2O + H+ -> Ammonium + Uridine in the cytosol. Cytidine Deaminase (EC 3.5.4.5), encoded by SFK272_RS14045.
- dTMP + H2O -> phosphate + Thymidine in the cytosol. 5-Nucleotidase (dTMP) (EC 3.1.3.35, 3.1.3.5, 3.1.3.89), encoded by SFK272_RS03675.
- phosphate + Thymidine <-> 2-Deoxy-D-ribose 1-phosphate + Thymine in the cytosol. Thymidine Phosphorylase (EC 2.4.2.2, 2.4.2.4), encoded by SFK272_RS01525.

Subsystem: Pyrimidine catabolism